Phenylalanine, tyrosine and tryptophan biosynthesis in an organism or community that the file does not name
Subsystem of SRR9205703.asm1 (Gibbons-Lab/2021_microbiome_course_data), a genome-scale metabolic model of an organism or community that the file does not name. It holds 3 reactions and 2 genes.
The model file names no subsystems; reactions are grouped by the subsystem or pathway that their identifiers have in BiGG, VMH, KEGG or MetaCyc, so a group may be only a fragment of its pathway.

reaction | equation | compartment | EC | gene rule | PMID
ARNO | L-Arogenate + NAD+ → CO2 + H+ + NADH + L-Tyrosine | cytosol | - | k141_14_51 | -
Quinate dehydrogenase  NADP | NADP+ + Quinate ⇌ 3-Dehydroquinate + H+ + NADPH | cytosol | - | k141_62_40 | -
Anthranilate synthase 2 | Chorismate + Ammonium → Anthranilate + H2O + H+ + Pyruvate | cytosol | 4.1.3.27 | - | -

Genes: k141_14_51, k141_62_40